A KEGG organism pathway
Organism: Helicobacter pylori v225d (Prokaryotes > Bacteria > Campylobacterota > Helicobacter)
Genes are placed on KEGG's reference pathway by orthology. The organism may not use every step.
Only part of this genome's gene assignments is listed here.

Reaction sequence 1
1. D-Fructose 6-phosphate => D-Glucosamine 6-phosphate. L-Glutamine + D-Fructose 6-phosphate <=> L-Glutamate + D-Glucosamine 6-phosphate (R00768, EC 2.6.1.16). Catalysed by glutamine---fructose-6-phosphate transaminase (isomerizing): glmS (HPV225_1487).
2. D-Glucosamine 6-phosphate => alpha-D-Glucosamine 1-phosphate. alpha-D-Glucosamine 1-phosphate <=> D-Glucosamine 6-phosphate (R02060, EC 5.4.2.10). Catalysed by phosphoglucosamine mutase: glmM (HPV225_0082).
3. alpha-D-Glucosamine 1-phosphate => N-Acetyl-alpha-D-glucosamine 1-phosphate. Acetyl-CoA + alpha-D-Glucosamine 1-phosphate <=> CoA + N-Acetyl-alpha-D-glucosamine 1-phosphate (R05332, EC 2.3.1.157). Catalysed by bifunctional UDP-N-acetylglucosamine pyrophosphorylase / glucosamine-1-phosphate N-acetyltransferase: glmU (HPV225_0688).
4. N-Acetyl-alpha-D-glucosamine 1-phosphate => UDP-N-acetyl-alpha-D-glucosamine. UTP + N-Acetyl-alpha-D-glucosamine 1-phosphate <=> Diphosphate + UDP-N-acetyl-alpha-D-glucosamine (R00416, EC 2.7.7.23). Catalysed by bifunctional UDP-N-acetylglucosamine pyrophosphorylase / glucosamine-1-phosphate N-acetyltransferase: glmU.
5. UDP-N-acetyl-alpha-D-glucosamine => UDP-N-acetyl-3-(1-carboxyvinyl)-D-glucosamine. Phosphoenolpyruvate + UDP-N-acetyl-alpha-D-glucosamine <=> UDP-N-acetyl-3-(1-carboxyvinyl)-D-glucosamine + Orthophosphate (R00660, EC 2.5.1.7). Catalysed by UDP-N-acetylglucosamine 1-carboxyvinyltransferase: murA (HPV225_0656).
6. UDP-N-acetyl-3-(1-carboxyvinyl)-D-glucosamine => UDP-N-acetylmuramate. UDP-N-acetylmuramate + NAD+ <=> UDP-N-acetyl-3-(1-carboxyvinyl)-D-glucosamine + NADH + H+ (R03191, EC 1.3.1.98). Catalysed by UDP-N-acetylmuramate dehydrogenase: murB (HPV225_1440). Alternatively: UDP-N-acetylmuramate + NADP+ <=> UDP-N-acetyl-3-(1-carboxyvinyl)-D-glucosamine + NADPH + H+ (R03192, EC 1.3.1.98). Catalysed by UDP-N-acetylmuramate dehydrogenase: murB.

Reaction sequence 2
1. UDP-N-acetyl-alpha-D-glucosamine => UDP-2-acetamido-2,6-dideoxy-beta-L-arabino-hexos-4-ulose. UDP-N-acetyl-alpha-D-glucosamine <=> UDP-2-acetamido-2,6-dideoxy-beta-L-arabino-hexos-4-ulose + H2O (R09697, EC 4.2.1.115). Catalysed by UDP-N-acetylglucosamine 4,6-dehydratase: HPV225_0860.
2. UDP-2-acetamido-2,6-dideoxy-beta-L-arabino-hexos-4-ulose => UDP-4-amino-4,6-dideoxy-N-acetyl-beta-L-altrosamine. UDP-4-amino-4,6-dideoxy-N-acetyl-beta-L-altrosamine + 2-Oxoglutarate <=> UDP-2-acetamido-2,6-dideoxy-beta-L-arabino-hexos-4-ulose + L-Glutamate (R09825, EC 2.6.1.92). Catalysed by UDP-4-amino-4,6-dideoxy-L-N-acetyl-beta-L-altrosamine transaminase: HPV225_1105.
3. UDP-4-amino-4,6-dideoxy-N-acetyl-beta-L-altrosamine => UDP-2,4-bis(acetamido)-2,4,6-trideoxy-beta-L-altropyranose. UDP-4-amino-4,6-dideoxy-N-acetyl-beta-L-altrosamine + Acetyl-CoA <=> UDP-2,4-bis(acetamido)-2,4,6-trideoxy-beta-L-altropyranose + CoA (R09842, EC 2.3.1.202). Catalysed by UDP-4-amino-4,6-dideoxy-N-acetyl-beta-L-altrosamine N-acetyltransferase: HPV225_0346.
4. UDP-2,4-bis(acetamido)-2,4,6-trideoxy-beta-L-altropyranose => 2,4-Bis(acetamido)-2,4,6-trideoxy-beta-L-altropyranose. UDP-2,4-bis(acetamido)-2,4,6-trideoxy-beta-L-altropyranose + H2O <=> 2,4-Bis(acetamido)-2,4,6-trideoxy-beta-L-altropyranose + UDP (R09834, EC 3.6.1.57). Catalysed by UDP-2,4-diacetamido-2,4,6-trideoxy-beta-L-altropyranose hydrolase: HPV225_0345.
5. 2,4-Bis(acetamido)-2,4,6-trideoxy-beta-L-altropyranose => Pseudaminic acid. 2,4-Bis(acetamido)-2,4,6-trideoxy-beta-L-altropyranose + Phosphoenolpyruvate + H2O <=> Pseudaminic acid + Orthophosphate (R09841, EC 2.5.1.97). Catalysed by pseudaminic acid synthase: HPV225_0194.
6. Pseudaminic acid => CMP-pseudaminic acid. Pseudaminic acid + CTP <=> CMP-pseudaminic acid + Diphosphate (R09843, EC 2.7.7.81). Catalysed by pseudaminic acid cytidylyltransferase: HPV225_0344.

Reaction sequence 3
1. Sedoheptulose 7-phosphate <=> D-glycero-beta-D-manno-Heptose 7-phosphate (R05645, EC 5.3.1.28). Catalysed by D-sedoheptulose 7-phosphate isomerase: gmhA (HPV225_0878).
2. D-glycero-beta-D-manno-Heptose 7-phosphate => D-glycero-beta-D-manno-Heptose 1,7-bisphosphate. ATP + D-glycero-beta-D-manno-Heptose 7-phosphate <=> ADP + D-glycero-beta-D-manno-Heptose 1,7-bisphosphate (R05646, EC 2.7.1.167). Catalysed by D-beta-D-heptose 7-phosphate kinase / D-beta-D-heptose 1-phosphate adenosyltransferase: rfaE (HPV225_0879).
3. D-glycero-beta-D-manno-Heptose 1,7-bisphosphate => D-glycero-beta-D-manno-Heptose 1-phosphate. D-glycero-beta-D-manno-Heptose 1,7-bisphosphate + H2O <=> D-glycero-beta-D-manno-Heptose 1-phosphate + Orthophosphate (R05647, EC 3.1.3.82). Catalysed by D-glycero-D-manno-heptose 1,7-bisphosphate phosphatase: gmhB (HPV225_0881).
4. D-glycero-beta-D-manno-Heptose 1-phosphate => ADP-D-glycero-beta-D-manno-heptose. ATP + D-glycero-beta-D-manno-Heptose 1-phosphate <=> Diphosphate + ADP-D-glycero-beta-D-manno-heptose (R05644, EC 2.7.7.70). Catalysed by D-beta-D-heptose 7-phosphate kinase / D-beta-D-heptose 1-phosphate adenosyltransferase: rfaE.
5. ADP-D-glycero-beta-D-manno-heptose <=> ADP-L-glycero-beta-D-manno-heptose (R05176, EC 5.1.3.20). Catalysed by ADP-L-glycero-D-manno-heptose 6-epimerase: rfaD (HPV225_0880).

Reaction sequence 4
1. D-Ribulose 5-phosphate => D-Arabinose 5-phosphate. D-Arabinose 5-phosphate <=> D-Ribulose 5-phosphate (R01530, EC 5.3.1.13). Catalysed by arabinose-5-phosphate isomerase: HPV225_1449.
2. D-Arabinose 5-phosphate => 3-Deoxy-D-manno-octulosonate 8-phosphate. 3-Deoxy-D-manno-octulosonate 8-phosphate + Orthophosphate <=> Phosphoenolpyruvate + D-Arabinose 5-phosphate + H2O (R03254, EC 2.5.1.55). Catalysed by 2-dehydro-3-deoxyphosphooctonate aldolase (KDO 8-P synthase): kdsA (HPV225_0003).
3. 3-Deoxy-D-manno-octulosonate 8-phosphate => 3-Deoxy-D-manno-octulosonate. 3-Deoxy-D-manno-octulosonate 8-phosphate + H2O <=> 3-Deoxy-D-manno-octulosonate + Orthophosphate (R03350, EC 3.1.3.45). Catalysed by 3-deoxy-D-manno-octulosonate 8-phosphate phosphatase (KDO 8-P phosphatase): HPV225_1618.
4. 3-Deoxy-D-manno-octulosonate => CMP-3-deoxy-D-manno-octulosonate. CTP + 3-Deoxy-D-manno-octulosonate <=> Diphosphate + CMP-3-deoxy-D-manno-octulosonate (R03351, EC 2.7.7.38). Catalysed by 3-deoxy-manno-octulosonate cytidylyltransferase (CMP-KDO synthetase): kdsB (HPV225_0248).

Reaction sequence 5
1. alpha-D-Glucose => alpha-D-Glucose 6-phosphate. ATP + alpha-D-Glucose <=> ADP + alpha-D-Glucose 6-phosphate (R01786, EC 2.7.1.2). Catalysed by glucokinase: glk (HPV225_1121).
2. alpha-D-Glucose 6-phosphate => D-Glucose 1-phosphate. D-Glucose 1-phosphate <=> alpha-D-Glucose 6-phosphate (R00959, EC 5.4.2.2). Catalysed by phosphomannomutase / phosphoglucomutase: HPV225_1309.
3. D-Glucose 1-phosphate => UDP-glucose. UTP + D-Glucose 1-phosphate <=> Diphosphate + UDP-glucose (R00289, EC 2.7.7.9). Catalysed by UTP--glucose-1-phosphate uridylyltransferase: galU (HPV225_0654).

Reaction sequence 6
1. GDP-mannose => GDP-4-dehydro-6-deoxy-D-mannose. GDP-mannose <=> GDP-4-dehydro-6-deoxy-D-mannose + H2O (R00888, EC 4.2.1.47). Catalysed by GDPmannose 4,6-dehydratase: gmd (HPV225_0051).
2. GDP-4-dehydro-6-deoxy-D-mannose => GDP-L-fucose. GDP-L-fucose + NADP+ <=> GDP-4-dehydro-6-deoxy-D-mannose + NADPH + H+ (R05692, EC 1.1.1.271). Catalysed by GDP-L-fucose synthase: HPV225_0052.

Reaction sequence 7 (genes listed for only part of it)
1. D-Fructose 6-phosphate <=> D-Mannose 6-phosphate. Reaction R00772.
2. D-Mannose 6-phosphate <=> D-Mannose 1-phosphate (R01818, EC 5.4.2.8). Catalysed by phosphomannomutase / phosphoglucomutase: HPV225_1309.
3. D-Mannose 1-phosphate => GDP-mannose. GTP + D-Mannose 1-phosphate <=> Diphosphate + GDP-mannose (R00885, EC 2.7.7.13). Catalysed by mannose-1-phosphate guanylyltransferase: HPV225_0050.
4. GDP-mannose => GDP-4-dehydro-6-deoxy-D-mannose. Reaction R00888 (gmd), as in step 1 of reaction sequence 6.
5. GDP-4-dehydro-6-deoxy-D-mannose => GDP-4-amino-4,6-dideoxy-alpha-D-mannose. Reaction R10460.

Reaction sequence 8 (genes listed for only part of it)
1. Sedoheptulose 7-phosphate <=> D-glycero-alpha-D-manno-Heptose 7-phosphate (R09769, EC 5.3.1.28). Catalysed by D-sedoheptulose 7-phosphate isomerase: gmhA.
2. D-glycero-alpha-D-manno-Heptose 7-phosphate => D-glycero-alpha-D-manno-Heptose 1,7-bisphosphate. Reaction R09770.
3. D-glycero-alpha-D-manno-Heptose 1,7-bisphosphate => D-glycero-alpha-D-manno-Heptose 1-phosphate. D-glycero-alpha-D-manno-Heptose 1,7-bisphosphate + H2O <=> D-glycero-alpha-D-manno-Heptose 1-phosphate + Orthophosphate (R09771, EC 3.1.3.83). Catalysed by D-glycero-D-manno-heptose 1,7-bisphosphate phosphatase: gmhB.
4. D-glycero-alpha-D-manno-Heptose 1-phosphate => GDP-D-glycero-alpha-D-manno-heptose. Reaction R09772.

Further reactions
  UDP-N-acetyl-2-amino-2-deoxy-D-glucuronate => UDP-2-acetamido-2-deoxy-alpha-D-ribo-hex-3-uluronate. UDP-N-acetyl-2-amino-2-deoxy-D-glucuronate + NAD+ <=> UDP-2-acetamido-2-deoxy-alpha-D-ribo-hex-3-uluronate + NADH + H+ (R10140, EC 1.1.1.335). Catalysed by UDP-N-acetyl-2-amino-2-deoxyglucuronate dehydrogenase: HPV225_0684.
  UDP-glucose <=> UDP-alpha-D-galactose (R00291, EC 5.1.3.2). Catalysed by UDP-glucose 4-epimerase: galE (HPV225_1111).
  alpha-D-Glucose 6-phosphate <=> D-Fructose 6-phosphate (R13199, EC 5.3.1.9). Catalysed by glucose-6-phosphate isomerase: HPV225_1188.

This pathway is Biosynthesis of nucleotide sugars - Helicobacter pylori v225d.
KEGG pathway hpv01250
Class: Pathway map

Modules complete in this genome
  CMP-KDO biosynthesis, ribulose-5P => CMP-KDO (M00063)
  ADP-LDmanHep biosynthesis, sedoheptulose-7P => ADP-LDmanHep (M00064)
  UDP-Glc biosynthesis, Glc => UDP-Glc (M00549)
  UDP-GlcNAc biosynthesis, prokaryotes, Fru-6P => UDP-GlcNAc (M00909)
  UDP-MurNAc biosynthesis, Fru-6P => UDP-MurNAc (M00995)
  GDP-L-Fuc biosynthesis, GDP-Man => GDP-L-Fuc (M01016)
  CMP-Pse5Ac7Ac biosynthesis, UDP-GlcNAc => CMP-Pse5Ac7Ac (M01007)
